Vitamin B6 metabolism in Lactobacillus paracasei subsp tolerans Lpl14
Subsystem of AGORA2 Lactobacillus paracasei subsp tolerans Lpl14, a genome-scale metabolic model of Lactobacillus paracasei subsp tolerans Lpl14, version 2.01. It holds 8 reactions and 10 genes.
Reactions are grouped by the subsystem they have in other AGORA2 strains.

1. 4-Hydroxy-L-threonine synthase (4HTHRS), EC 4.2.3.1
   H2O + O-Phospho-4-hydroxy-L-threonine -> 4-Hydroxy-L-threonine + phosphate  (cytoplasm)
   Genes: LPL14_RS10480 or WP_016372864.1

2. 4-Hydroxy-L-threonine decarboxylase (HTHRDC)
   4-Hydroxy-L-threonine + H+ <-> 3-Aminopropane-1,2-diol + CO2  (cytoplasm)
   Genes: WP_003581415.1

3. Erythrose 4-phosphate dehydrogenase (E4PD), EC 1.2.1.72
   D-Erythrose 4-phosphate + H2O + NAD+ <-> 4-Phospho-D-erythronate + 2 H+ + NADH  (cytoplasm)
   Genes: 1256229.3.2916.peg

4. Erythronate 4-phosphate (4per) dehydrogenase (PERD), EC 1.1.1.290
   4-Phospho-D-erythronate + NAD+ <-> H+ + NADH + 2-Oxo-3-hydroxy-4-phosphobutanoate  (cytoplasm)
   Genes: 1256229.3.1091_4.peg

5. Pyridoxamine Kinase (PYDAMK), EC 2.7.1.35
   ATP + Pyridoxamine -> ADP + H+ + Pyridoxamine 5-phosphate  (cytoplasm)
   Genes: LPL14_RS06800 or WP_016372865.1 or LPL14_RS10475

6. Pyridoxamine 5-Phosphate Oxidase (PYAM5POr), EC 1.4.3.5
   H2O + O2 + Pyridoxamine 5-phosphate -> Hydrogen peroxide + Ammonium + Pyridoxal 5-phosphate  (cytoplasm)
   Genes: LPL14_RS13185

7. Pyridoxal Kinase (PYDXK), EC 2.7.1.35
   ATP + Pyridoxal -> ADP + H+ + Pyridoxal 5-phosphate  (cytoplasm)
   Genes: 1256229.3.1617_11.peg

8. Pyridoxine Kinase (PYDXNK), EC 2.7.1.35
   ATP + Pyridoxine -> ADP + H+ + Pyridoxine 5-phosphate  (cytoplasm)
   Genes: LPL14_RS06800 or LPL14_RS10475 or WP_016372865.1